MEint6647 (celawson87/reverseEcology): Pyruvate metabolism
Organism: an organism or community that the file does not name
6 reactions and 6 genes.
The model file names no subsystems; reactions are grouped by the subsystem or pathway that their identifiers have in BiGG, VMH, KEGG or MetaCyc, so a group may be only a fragment of its pathway.

- H2O + NAD + L-Lactaldehyde <-> NADH + 2 H+ + L-Lactate in the cytosol. (S)-lactaldehyde:NAD+ oxidoreductase (EC 1.2.1.-, 1.2.1.21, 1.2.1.22), encoded by MEint6647_CDS_1488.
- 2 Cytochrome c3+ + L-Lactate <-> Pyruvate + 2 H+ + 2 Cytochrome c2+ in the cytosol. (S)-Lactate:ferricytochrome-c 2-oxidoreductase (EC 1.1.2.3), encoded by MEint6647_CDS_1774.
- ATP + Phosphate + Pyruvate + H+ <-> PPi + AMP + Phosphoenolpyruvate in the cytosol. ATP:pyruvate,orthophosphate phosphotransferase (EC 2.7.9.1), encoded by MEint6647_CDS_1711.
- H2O + Acetyl-CoA + Glyoxalate -> CoA + H+ + L-Malate in the cytosol. L-Malate glyoxylate-lyase (CoA-acetylating) (EC 2.3.3.9, 4.1.3.2), encoded by MEint6647_CDS_1808.
- H2O + (R)-S-Lactoylglutathione -> GSH + H+ + D-Lactate in the cytosol. S-(2-Hydroxyacyl)glutathione hydrolase (EC 3.1.2.6), encoded by MEint6647_CDS_983.
- Oxaloacetate + H+ -> CO2 + Pyruvate in the cytosol. Oxaloacetate carboxy-lyase (EC 1.1.1.38, 1.1.1.40, 4.1.1.112), encoded by MEint6647_CDS_1202.

Genes: MEint6647_CDS_1488, MEint6647_CDS_1808, MEint6647_CDS_983, MEint6647_CDS_1202, MEint6647_CDS_1774, MEint6647_CDS_1711